iABA974 (AzizBenA/iABA974_SoF1_GEM): PHAs Metabolism
Organism: an organism or community that the file does not name
86 reactions and 4 genes.
The model file names no subsystems; reactions are grouped by the subsystem or pathway that their identifiers have in BiGG, VMH, KEGG or MetaCyc, so a group may be only a fragment of its pathway.

1. 3 Hydroxyacyl ACPCoA Transacylase
   (R)-3-Hydroxytetradecanoyl-[acyl-carrier protein] + CoA <=> Acyl carrier protein + (R)-3-hydroxytetradecanoyl-coa  (cytosol)
   MetaNetX MNXR94872

2. 3 hydroxyacyl Coa dehydratase   3R  3 hydroxytetradecanoyl CoA
   (R)-3-hydroxytetradecanoyl-coa <=> H2O + Trans-Tetradec-2-enoyl-CoA  (cytosol)
   Genes: AAFOLC_13640

3. R hydroxy acyl CoA thioesterase  C140
   (R)-3-hydroxytetradecanoyl-coa + H2O => 3 Hydroxytetradecanoic acid + CoA + H+  (cytosol)
   Genes: AAFOLC_00890

4. R 3 Hydroxyacid Acyl CoA Synthetase  C140
   3 Hydroxytetradecanoic acid + ATP + CoA => (R)-3-hydroxytetradecanoyl-coa + AMP + Diphosphate  (cytosol)

5. 3R  3 Hydroxyacyl CoANADP oxidoreductase, EC 1.1.1.36
   3-Oxotetradecanoyl-CoA + H+ + NADPH <=> (R)-3-hydroxytetradecanoyl-coa + NADP+  (cytosol)
   Genes: AAFOLC_09690
   MetaNetX MNXR104022

6. 3 Hydroxy 4 Acetylthiobutanoyl CoA Hydrolase
   3 Hydroxy 4 acetylthiobutanyl CoA + H2O => 3 Hydroxy 4 acetylthiobutanoic acid + CoA + H+  (cytosol)
   Genes: AAFOLC_00890

7. 3 hydroxyacyl Coa dehydratase   3R  3 hydroxypentanoyl CoA
   3 Hydroxpypentoyl CoA <=> H2O + Pent-2-enoyl-CoA  (cytosol)
   Genes: AAFOLC_09565 or AAFOLC_13640

8. R hydroxy acyl CoA thioesterase  C50
   3 Hydroxpypentoyl CoA + H2O => 3 Hydroxypentanoic acid + CoA + H+  (cytosol)
   Genes: AAFOLC_00890

9. 3R  3 Hydroxyacyl CoANADP oxidoreductase, EC 1.1.1.36
   3-Oxodecanoyl-CoA + H+ + NADPH <=> (R)-Hydroxydecanoyl-CoA + NADP+  (cytosol)
   Genes: AAFOLC_09690
   MetaNetX MNXR104020

10. 3 hydroxyacyl Coa dehydratase   3R  3 hydroxydecanoyl CoA
   (R)-Hydroxydecanoyl-CoA <=> Trans-Dec-2-enoyl-CoA + H2O  (cytosol)
   Genes: AAFOLC_13640

11. R hydroxy acyl CoA thioesterase  C100
   (R)-Hydroxydecanoyl-CoA + H2O => 3 hydroxydecanoic acid + CoA + H+  (cytosol)
   Genes: AAFOLC_00890

12. R 3 Hydroxyacid Acyl CoA Synthetase  C100
   3 hydroxydecanoic acid + ATP + CoA => (R)-Hydroxydecanoyl-CoA + AMP + Diphosphate  (cytosol)

13. 3R  3 Hydroxyacyl CoANADP oxidoreductase
   3 oxo 4Z decenoyl CoA + H+ + NADPH <=> 3 Hydroxy 4Z decenoyl CoA + NADP+  (cytosol)
   Genes: AAFOLC_09690

14. 3 hydroxyacyl Coa dehydratase   R  3 hydroxy  4Z  decenyl CoA
   3 Hydroxy 4Z decenoyl CoA <=> 2 trans 4 cis decadienoyl CoA + H2O  (cytosol)
   Genes: AAFOLC_13640

15. R hydroxy phenyl acyl CoA thioesterase  C101
   3 Hydroxy 4Z decenoyl CoA + H2O => 3 Hydroxy 4Z decenic acid + CoA + H+  (cytosol)
   Genes: AAFOLC_00890

16. R 3 Hydroxyacid Acyl CoA Synthetase  C101
   3 Hydroxy 4Z decenic acid + ATP + CoA => 3 Hydroxy 4Z decenoyl CoA + AMP + Diphosphate  (cytosol)

17. R  Hydroxyacyl CoANADP oxidoreductase
   3-Oxododecanoyl-CoA + H+ + NADPH <=> (R)-3-Hydroxydodecanoyl-CoA + NADP+  (cytosol)
   Genes: AAFOLC_09690
   Rhea 45848, 45849; MetaNetX MNXR104021

18. 3 hydroxyacyl Coa dehydratase   3R  3 hydroxydodecanoyl CoA
   (R)-3-Hydroxydodecanoyl-CoA <=> Trans-Dodec-2-enoyl-CoA + H2O  (cytosol)
   Genes: AAFOLC_13640

19. R hydroxy acyl CoA thioesterase  C120
   (R)-3-Hydroxydodecanoyl-CoA + H2O => 3 Hydroxydodecanoic acid + CoA + H+  (cytosol)
   Genes: AAFOLC_00890

20. R 3 Hydroxyacid Acyl CoA Synthetase  C120
   3 Hydroxydodecanoic acid + ATP + CoA => (R)-3-Hydroxydodecanoyl-CoA + AMP + Diphosphate  (cytosol)

21. R  Hydroxyacyl CoANADP oxidoreductase
   3 oxo 5Z dodedecenyl CoA + H+ + NADPH <=> (R)-Hydroxydodecanoyl-5-en-CoA + NADP+  (cytosol)
   Genes: AAFOLC_09690

22. 3 hydroxyacyl Coa dehydratase   3R  3 hydroxy  5Z  dodedecenyl CoA
   (R)-Hydroxydodecanoyl-5-en-CoA <=> Trans cis dodedeca 2 5 dienoyl CoA + H2O  (cytosol)
   Genes: AAFOLC_13640

23. R hydroxy acyl CoA thioesterase  C121
   (R)-Hydroxydodecanoyl-5-en-CoA + H2O => 3 Hydroxydodecanoic 5 en acid + CoA + H+  (cytosol)
   Genes: AAFOLC_00890

24. R 3 Hydroxyacid Acyl CoA Synthetase  C121
   3 Hydroxydodecanoic 5 en acid + ATP + CoA => (R)-Hydroxydodecanoyl-5-en-CoA + AMP + Diphosphate  (cytosol)

25. R  Hydroxyacyl CoANADP oxidoreductase
   3 oxo 6Z dodedecenyl CoA + H+ + NADPH <=> 3 hydroxy 6Z dodedecenyl CoA + NADP+  (cytosol)
   Genes: AAFOLC_09690

26. 3 hydroxyacyl Coa dehydratase   R  3 hydroxy  6Z  dodedecenyl CoA
   3 hydroxy 6Z dodedecenyl CoA <=> Trans cis dodedec 2 6 dienoyl CoA + H2O  (cytosol)
   Genes: AAFOLC_13640

27. R hydroxy acyl CoA thioesterase  C121d6
   3 hydroxy 6Z dodedecenyl CoA + H2O => 3 Hydroxydodecanoic 6 en acid + CoA + H+  (cytosol)
   Genes: AAFOLC_00890

28. R 3 Hydroxyacid Acyl CoA Synthetase  C121d6
   3 Hydroxydodecanoic 6 en acid + ATP + CoA => 3 hydroxy 6Z dodedecenyl CoA + AMP + Diphosphate  (cytosol)

29. R  Hydroxyacyl CoANADP oxidoreductase
   3 oxo 5Z tetradecenyl CoA + H+ + NADPH <=> 3 hydroxy 5Z tetradecenyl CoA + NADP+  (cytosol)
   Genes: AAFOLC_09690

30. 3 hydroxyacyl Coa dehydratase   3R  3 hydroxy  5Z  tetradecenyl CoA
   3 hydroxy 5Z tetradecenyl CoA <=> H2O + Trans cis tetradeca 2 5 dienoyl CoA  (cytosol)
   Genes: AAFOLC_13640

31. R hydroxy acyl CoA thioesterase  C141
   3 hydroxy 5Z tetradecenyl CoA + H2O => 3 hydroxy 5Z tetradecenic acid + CoA + H+  (cytosol)
   Genes: AAFOLC_00890

32. R 3 Hydroxyacid Acyl CoA Synthetase  C141
   3 hydroxy 5Z tetradecenic acid + ATP + CoA => 3 hydroxy 5Z tetradecenyl CoA + AMP + Diphosphate  (cytosol)

33. R  Hydroxyacyl CoANADP oxidoreductase
   3 oxo 7Z tetradecenyl CoA + H+ + NADPH <=> (R)-3-hydroxy-cis-myristol-7-eoyl-CoA + NADP+  (cytosol)
   Genes: AAFOLC_09690

34. 3 hydroxyacyl Coa dehydratase   3R  3 hydroxy  7Z  tetradecenyl CoA
   (R)-3-hydroxy-cis-myristol-7-eoyl-CoA <=> H2O + Trans cis tetradeca 2 7 dienoyl CoA  (cytosol)
   Genes: AAFOLC_13640

35. R hydroxy acyl CoA thioesterase  C141
   (R)-3-hydroxy-cis-myristol-7-eoyl-CoA + H2O => 3 hydroxy cis myristol 7 en + CoA + H+  (cytosol)
   Genes: AAFOLC_00890

36. R 3 Hydroxyacid Acyl CoA Synthetase  C141
   3 hydroxy cis myristol 7 en + ATP + CoA => (R)-3-hydroxy-cis-myristol-7-eoyl-CoA + AMP + Diphosphate  (cytosol)

37. R  Hydroxyacyl CoANADP oxidoreductase
   3 oxo 5Z 8Z tetradec dienyl CoA + H+ + NADPH <=> 3 hydroxy 5Z 8Z tetradecedienyl CoA + NADP+  (cytosol)
   Genes: AAFOLC_09690

38. 3 hydroxyacyl Coa dehydratase   3R  3 hydroxy 5Z 8Z  tetradecedienyl CoA
   3 hydroxy 5Z 8Z tetradecedienyl CoA <=> H2O + Trans cis cis tetradec 2 5 8 trienoyl CoA  (cytosol)
   Genes: AAFOLC_13640

39. R hydroxy acyl CoA thioesterase  C142
   3 hydroxy 5Z 8Z tetradecedienyl CoA + H2O => 3 hydroxy 5Z 8Z tetradecedienic acid + CoA + H+  (cytosol)
   Genes: AAFOLC_00890

40. 3R  3 Hydroxyacyl CoANADP oxidoreductase, EC 1.1.1.36
   3-Oxohexanoyl-CoA + H+ + NADPH <=> (R)-Hydroxyhexanoyl-CoA + NADP+  (cytosol)
   Genes: AAFOLC_09690
   MetaNetX MNXR104023

41. 3 hydroxyacyl Coa dehydratase   3R  3 hydroxyhexanoyl CoA
   (R)-Hydroxyhexanoyl-CoA <=> H2O + Trans-Hex-2-enoyl-CoA  (cytosol)
   Genes: AAFOLC_09565 or AAFOLC_13640

42. R hydroxy acyl CoA thioesterase  C60
   (R)-Hydroxyhexanoyl-CoA + H2O => 3 hydroxyhexanoic acid + CoA + H+  (cytosol)
   Genes: AAFOLC_00890

43. R 3 Hydroxyacid Acyl CoA Synthetase  C60
   3 hydroxyhexanoic acid + ATP + CoA => (R)-Hydroxyhexanoyl-CoA + AMP + Diphosphate  (cytosol)

44. 3R  3 Hydroxyacyl CoANADP oxidoreductase
   3 oxoheptanoyl CoA + H+ + NADPH <=> 3 Hydroxyheptanoyl CoA + NADP+  (cytosol)
   Genes: AAFOLC_09690

45. 3 hydroxyacyl Coa dehydratase   3R  3 hydroxyheptanoyl CoA
   3 Hydroxyheptanoyl CoA <=> H2O + Hep 2 enoyl CoA  (cytosol)
   Genes: AAFOLC_09565 or AAFOLC_13640

46. R hydroxy acyl CoA thioesterase  C70
   3 Hydroxyheptanoyl CoA + H2O => 3 hydroxyheptanoic acid + CoA + H+  (cytosol)
   Genes: AAFOLC_00890

47. 3R  3 Hydroxyacyl CoANADP oxidoreductase, EC 1.1.1.36
   3-Oxooctanoyl-CoA + H+ + NADPH <=> (R)-Hydroxyoctanoyl-CoA + NADP+  (cytosol)
   Genes: AAFOLC_09690
   MetaNetX MNXR104024

48. 3 hydroxyacyl Coa dehydratase   3R  3 hydroxyoctanoyl CoA
   (R)-Hydroxyoctanoyl-CoA <=> H2O + Trans-Oct-2-enoyl-CoA  (cytosol)
   Genes: AAFOLC_09565 or AAFOLC_13640

49. R hydroxy acyl CoA thioesterase  C80
   (R)-Hydroxyoctanoyl-CoA + H2O => 3 hydroxyoctanoic acid + CoA + H+  (cytosol)
   Genes: AAFOLC_00890

50. R 3 Hydroxyacid Acyl CoA Synthetase  C80
   3 hydroxyoctanoic acid + ATP + CoA => (R)-Hydroxyoctanoyl-CoA + AMP + Diphosphate  (cytosol)

51. 3R  3 Hydroxyacyl CoANADP oxidoreductase
   3 Oxononanoyl CoA + H+ + NADPH <=> 3 Hydroxynonanoyl CoA + NADP+  (cytosol)
   Genes: AAFOLC_09690

52. 3 hydroxyacyl Coa dehydratase   3R  3 hydroxynonanoyl CoA
   3 Hydroxynonanoyl CoA <=> H2O + Nona 2 enoyl CoA  (cytosol)
   Genes: AAFOLC_09565 or AAFOLC_13640

53. R hydroxy acyl CoA thioesterase  C90
   3 Hydroxynonanoyl CoA + H2O => 3 hydroxynonanoic acid + CoA + H+  (cytosol)
   Genes: AAFOLC_00890

54. R  Hydroxyacyl CoANADP oxidoreductase
   3 Oxophenyldecanoyl CoA + H+ + NADPH <=> 3 Hydroxyphenyldecanoyl CoA + NADP+  (cytosol)
   Genes: AAFOLC_09690

55. 3 hydroxyacyl Coa dehydratase   3R  3 hydroxyphenyldecanoyl CoA
   3 Hydroxyphenyldecanoyl CoA <=> H2O + Phenyl deca 2 enoyl CoA  (cytosol)
   Genes: AAFOLC_13640

56. R hydroxy phenyl acyl CoA thioesterase  Phenyl C100
   3 Hydroxyphenyldecanoyl CoA + H2O => 3 Hydroxy 10 phenyldecanoic acid + CoA + H+  (cytosol)
   Genes: AAFOLC_00890

57. R  Hydroxyacyl CoANADP oxidoreductase
   3 Oxophenylbutanoyl CoA + H+ + NADPH <=> 3 Hydroxyphenylbutanoyl CoA + NADP+  (cytosol)
   Genes: AAFOLC_09690

58. 3 hydroxyacyl Coa dehydratase   3R  3 hydroxyphenylbutanoyl CoA
   3 Hydroxyphenylbutanoyl CoA <=> H2O + 4 Phenyl but 2 enoyl CoA  (cytosol)
   Genes: AAFOLC_13640

59. R hydroxy phenyl acyl CoA thioesterase  Phenyl C40
   3 Hydroxyphenylbutanoyl CoA + H2O => 3 Hydroxyphenylbutanoic acid + CoA + H+  (cytosol)
   Genes: AAFOLC_00890

60. R  Hydroxyacyl CoANADP oxidoreductase
   3 Oxophenylpentanoyl CoA + H+ + NADPH <=> 3 Hydroxyphenylpentanoyl CoA + NADP+  (cytosol)
   Genes: AAFOLC_09690

61. 3 hydroxyacyl Coa dehydratase   3R  3 hydroxyphenylpentanoyl CoA
   3 Hydroxyphenylpentanoyl CoA <=> H2O + Phenyl pent 2 enoyl CoA  (cytosol)
   Genes: AAFOLC_09565 or AAFOLC_13640

62. R hydroxy phenyl acyl CoA thioesterase  Phenyl C50
   3 Hydroxyphenylpentanoyl CoA + H2O => 3 Hydroxy 5 phenylpentanoic acic + CoA + H+  (cytosol)
   Genes: AAFOLC_00890

63. R 3 Hydroxyacid Acyl CoA Synthetase  Phenyl C50
   3 Hydroxy 5 phenylpentanoic acic + ATP + CoA => 3 Hydroxyphenylpentanoyl CoA + AMP + Diphosphate  (cytosol)

64. R  Hydroxyacyl CoANADP oxidoreductase
   3 Oxophenylhexanoyl CoA + H+ + NADPH <=> 3 Hydroxyphenylhexanoyl CoA + NADP+  (cytosol)
   Genes: AAFOLC_09690

65. 3 hydroxyacyl Coa dehydratase   3R  3 hydroxyphenylhexanoyl CoA
   3 Hydroxyphenylhexanoyl CoA <=> H2O + Phenyl hexa 2 enoyl CoA  (cytosol)
   Genes: AAFOLC_09565 or AAFOLC_13640

66. R hydroxy phenyl acyl CoA thioesterase  Phenyl C60
   3 Hydroxyphenylhexanoyl CoA + H2O => 3 Hydroxy 6 phenylhexanoic acid + CoA + H+  (cytosol)
   Genes: AAFOLC_00890

67. R 3 Hydroxyacid Acyl CoA Synthetase  Phenyl C60
   3 Hydroxy 6 phenylhexanoic acid + ATP + CoA => 3 Hydroxyphenylhexanoyl CoA + AMP + Diphosphate  (cytosol)

68. R  Hydroxyacyl CoANADP oxidoreductase
   3 Oxophenylheptanoyl CoA + H+ + NADPH <=> 3 Hydroxyphenylheptanoyl CoA + NADP+  (cytosol)
   Genes: AAFOLC_09690

69. 3 hydroxyacyl Coa dehydratase   3R  3 hydroxyphenylheptanoyl CoA
   3 Hydroxyphenylheptanoyl CoA <=> H2O + Phenyl hepta 2 enoyl CoA  (cytosol)
   Genes: AAFOLC_09565 or AAFOLC_13640

70. R hydroxy phenyl acyl CoA thioesterase  Phenyl C70
   3 Hydroxyphenylheptanoyl CoA + H2O => 3 Hydroxy 7 phenylheptanoic acid + CoA + H+  (cytosol)
   Genes: AAFOLC_00890

71. R  Hydroxyacyl CoANADP oxidoreductase
   3 Oxophenyloctanoyl CoA + H+ + NADPH <=> 3 Hydroxyphenyloctanoyl CoA + NADP+  (cytosol)
   Genes: AAFOLC_09690

72. 3 hydroxyacyl Coa dehydratase   3R  3 hydroxyphenyloctanoyl CoA
   3 Hydroxyphenyloctanoyl CoA <=> H2O + Phenyl octa 2 enoyl CoA  (cytosol)
   Genes: AAFOLC_09565 or AAFOLC_13640

73. R hydroxy phenyl acyl CoA thioesterase  Phenyl C80
   3 Hydroxyphenyloctanoyl CoA + H2O => 3 Hydroxy 8 phenyloctanoic acid + CoA + H+  (cytosol)
   Genes: AAFOLC_00890

74. R  Hydroxyacyl CoANADP oxidoreductase
   3 Oxophenylnonanoyl CoA + H+ + NADPH <=> 3 Hydroxyphenylnonanoyl CoA + NADP+  (cytosol)
   Genes: AAFOLC_09690

75. 3 hydroxyacyl Coa dehydratase   3R  3 hydroxyphenylnonanoyl CoA
   3 Hydroxyphenylnonanoyl CoA <=> H2O + Phenyl nona 2 enoyl CoA  (cytosol)
   Genes: AAFOLC_09565 or AAFOLC_13640

76. R hydroxy phenyl acyl CoA thioesterase  Phenyl C90
   3 Hydroxyphenylnonanoyl CoA + H2O => 3 Hydroxy 9 phenylnonanoic acid + CoA + H+  (cytosol)
   Genes: AAFOLC_00890

77. R  Hydroxyacyl CoANADP oxidoreductase
   3 Oxo 6 acetylthiohexanoyl CoA + H+ + NADPH <=> 3 Hydroxy 6 acetylthiohexanoyl CoA + NADP+  (cytosol)
   Genes: AAFOLC_09690

78. 3 hydroxyacyl Coa dehydratase   3R  3 hydroxy 6 acetylthiohexanoyl CoA
   3 Hydroxy 6 acetylthiohexanoyl CoA <=> 6 acetylthiohex 2 enoyl CoA + H2O  (cytosol)
   Genes: AAFOLC_09565 or AAFOLC_13640

79. R hydroxy acetylthio acyl CoA thioesterase  Acetylthio C60
   3 Hydroxy 6 acetylthiohexanoyl CoA + H2O => 3 Hydroxy 6acetylthiohexanoic acid + CoA + H+  (cytosol)
   Genes: AAFOLC_00890

80. R 3 Hydroxyacid Acyl CoA Synthetase  Acetylthio C60
   3 Hydroxy 6acetylthiohexanoic acid + ATP + CoA => 3 Hydroxy 6 acetylthiohexanoyl CoA + AMP + Diphosphate  (cytosol)

81. R 3 Hydroxyacid Acyl CoA Synthetase  C160
   3 Hydroxyhexadecanoic acid + ATP + CoA => 3 Hydroxyhexadecanoyl CoA + AMP + Diphosphate  (cytosol)

82. 3 hydroxyacyl Coa dehydratase   3R  3 hydroxyhexadecanoyl CoA
   3 Hydroxyhexadecanoyl CoA <=> H2O + Trans-Hexadec-2-enoyl-CoA  (cytosol)
   Genes: AAFOLC_13640

83. R hydroxy acyl CoA thioesterase  C160
   3 Hydroxyhexadecanoyl CoA + H2O => 3 Hydroxyhexadecanoic acid + CoA + H+  (cytosol)
   Genes: AAFOLC_00890

84. R 3 Hydroxyacid Acyl CoA Synthetase  Acetylthio C40
   3 Hydroxy 4 acetylthiobutanoic acid + ATP + CoA => 3 Hydroxy 4 acetylthiobutanyl CoA + AMP + Diphosphate  (cytosol)

85. 3 hydroxyacyl Coa dehydratase   3R  3 hydroxy 4 acetylthiobutanoyl CoA
   3 Hydroxy 4 acetylthiobutanyl CoA <=> 4 acetylthiobut 2 enoyl CoA + H2O  (cytosol)
   Genes: AAFOLC_13640

86. R hydroxy acetylthio acyl CoA thioesterase  Acetylthio C40
   3 Hydroxy 4 acetylthiobutanyl CoA + H2O => 3 Hydroxy 4 acetylthiobutanoic acid + CoA + H+  (cytosol)
   Genes: AAFOLC_00890